KBase model GCF_000758685.1: Peptidoglycan biosynthesis
Organism: Paenibacillus stellifer
7 reactions and 8 genes.
The model file names no subsystems; reactions are grouped by the subsystem or pathway that their identifiers have in BiGG, VMH, KEGG or MetaCyc, so a group may be only a fragment of its pathway.

1. Undecaprenyl-diphosphate phosphohydrolase (rxn03901_c0), EC 3.6.1.27
   H2O + Bactoprenyl diphosphate => Phosphate + 2 H+ + Undecaprenylphosphate  (cytosol)
   Genes: PSTEL_RS17800 and PSTEL_RS18435 and PSTEL_RS09350

2. UDPMurAc(oyl-L-Ala-D-gamma-Glu-L-Lys-D-Ala-D-Ala):undecaprenyl-phosphate phospho-N-acetylmuramoyl-pentapeptide-transferase (rxn03903_c0), EC 2.7.8.13
   Undecaprenylphosphate + UDPMurAc(oyl-L-Ala-D-gamma-Glu-L-Lys-D-Ala-D-Ala) <=> UMP + MurAc(oyl-L-Ala-D-gamma-Glu-L-Lys-D-Ala-D-Ala)-diphospho- undecaprenol  (cytosol)
   Genes: PSTEL_RS18700

3. UDP-N-acetylmuramoyl-L-alanyl-gamma-D-glutamyl-meso-2,6-diaminopimeloyl-D-alanyl-D-alanine:undecaprenyl-phosphate phospho-N-acetylmuramoyl-pentapeptide-transferase (rxn03904_c0), EC 2.7.8.13
   Undecaprenylphosphate + UDP-N-acetylmuramoyl-L-alanyl-D-glutamyl-6-carboxy-L-lysyl-D-alanyl- D-alanine <=> UMP + Undecaprenyl-diphospho-N-acetylmuramoyl-L-alanyl-D-glutamyl-meso-2-6-diaminopimeloyl-D-alanyl-D-alanine  (cytosol)
   Genes: PSTEL_RS18700

4. UDP-N-acetyl-D-glucosamine:undecaprenyl-diphospho-N-acetylmuramoyl-L-alanyl-gamma-D-glutamyl-meso-2,6-diaminopimeloyl-D-alanyl-D-alanine 4-beta-N-acetylglucosaminlytransferase (rxn03408_c0), EC 2.4.1.227
   UDP-N-acetylglucosamine + Undecaprenyl-diphospho-N-acetylmuramoyl-L-alanyl-D-glutamyl-meso-2-6-diaminopimeloyl-D-alanyl-D-alanine <=> UDP + Undecaprenyl-diphospho-N-acetylmuramoyl--N-acetylglucosamine-L-ala-D-glu-meso-2-6-diaminopimeloyl-D-ala-D-ala  (cytosol)
   Genes: PSTEL_RS13360 and PSTEL_RS18685

5. Undecaprenyl-diphospho-N-acetylmuramoyl-(N-acetylglucosamine)- (rxn03409_c0), EC 6.3.1.2
   ATP + NH3 + Undecaprenyl-diphospho-N-acetylmuramoyl--N-acetylglucosamine-L-ala-D-glu-meso-2-6-diaminopimeloyl-D-ala-D-ala => ADP + Phosphate + H+ + Undecaprenyl-diphospho-N-acetylmuramoyl-(N-acetylglucosamine)-L-alanyl-D-glutaminyl-meso-2,6-diaminopimeloyl-D-alanyl-D-alanine  (cytosol)
   Genes: PSTEL_RS08765 and PSTEL_RS15045

6. UDP-N-acetyl-D-glucosamine:N-acetyl-alpha-D-muramyl(oyl-L-Ala-gamma-D-Glu-L-Lys-D-Ala-D-Ala)-diphosphoundecaprenol 4-beta-N-acetylglucosaminlytransferase (rxn03933_c0), EC 2.4.1.227
   UDP-N-acetylglucosamine + MurAc(oyl-L-Ala-D-gamma-Glu-L-Lys-D-Ala-D-Ala)-diphospho- undecaprenol <=> UDP + Undecaprenyl-diphospho-N-acetylmuramoyl-(N-acetylglucosamine)-L-alanyl-gamma-D-glutamyl-L-lysyl-D-alanyl-D-alanine  (cytosol)
   Genes: PSTEL_RS13360 and PSTEL_RS18685

7. Undecaprenyl-diphospho-N-acetylmuramoyl-(N-acetylglucosamine)-L-alanyl-gamma-D-glutamyl-L-lysyl-D-alanyl-D-alanine:ammonia ligase (ADP-forming) (rxn03407_c0), EC 6.3.5.-
   ATP + NH3 + Undecaprenyl-diphospho-N-acetylmuramoyl-(N-acetylglucosamine)-L-alanyl-gamma-D-glutamyl-L-lysyl-D-alanyl-D-alanine => ADP + Phosphate + H+ + Undecaprenyl-diphospho-N-acetylmuramoyl-(N-acetylglucosamine)-L-alanyl-D-isoglutaminyl-L-lysyl-D-alanyl-D-alanine  (cytosol)
   Genes: PSTEL_RS08765 and PSTEL_RS15045